AGORA2 Salmonella enterica subsp enterica serovar Typhimurium str U288: Propanoate metabolism
Organism: Salmonella enterica subsp enterica serovar Typhimurium str U288
16 reactions and 37 genes.

1. S Propane 1 2 diol dehydratase, EC 4.2.1.28
   (S)-propane-1,2-diol -> H2O + Propanal  (cytosol)
   Genes: (WP_001256896.1 or STU288_RS06695) or (STU288_RS06705 or WP_001090597.1) or (STU288_RS06700 or WP_000405048.1)

2. 2-Hydroxybutyrate:NAD+ Oxidoreductase, EC 1.1.1.27
   2-Hydroxybutyrate + NAD+ <-> 2-Oxobutanoate + H+ + NADH  (cytosol)
   Genes: STU288_RS18875

3. 2-Oxobutanoate formate lyase, EC 2.3.1.54
   2-Oxobutanoate + CoA -> Formate + Propanoyl-CoA  (cytosol)
   Genes: (STU288_RS09890 or STU288_RS20970 or STU288_RS16605 or STU288_RS10355) or STU288_RS16605

4. 2-Methylcitrate Synthase, EC 2.3.3.5
   H2O + Oxaloacetate + Propanoyl-CoA -> 2-methylcitrate(3-) + CoA + H+  (cytosol)
   Genes: (WP_000132749.1 or STU288_RS12735) or STU288_RS21310

5. 2-methylcitrate dehydratase, EC 4.2.1.79
   2-methylcitrate(3-) -> (Z)-but-2-ene-1,2,3-tricarboxylate + H2O  (cytosol)
   Genes: STU288_RS12730 or WP_000107071.1

6. 2-methylisocitrate dehydratase, EC 4.2.1.99
   (Z)-but-2-ene-1,2,3-tricarboxylate + H2O -> (2S,3R)-3-hydroxybutane-1,2,3-tricarboxylate  (cytosol)

7. methylisocitrate lyase, EC 4.1.3.30
   (2S,3R)-3-hydroxybutane-1,2,3-tricarboxylate <-> Pyruvate + Succinate  (cytosol)
   Genes: WP_000052224.1 or STU288_RS12740

8. Malonyl CoA pyruvate carboxytransferase
   Malonyl-CoA + Pyruvate <-> Acetyl-CoA + Oxaloacetate  (cytosol)
   Genes: STU288_RS22730

9. S 2 Methyl 3 oxopropanoyl CoA pyruvate carboxyltransferase
   (S)-methylmalonyl-CoA(5-) + Pyruvate <-> Oxaloacetate + Propanoyl-CoA  (cytosol)
   Genes: STU288_RS22730

10. Phosphate acetyltransferase, EC 2.3.1.8
   phosphate + Propanoyl-CoA -> CoA + Propanoyl phosphate  (cytosol)
   Genes: STU288_RS08185 or WP_000086692.1

11. Propionate kinase, EC 2.7.2.1
   ADP + Propanoyl phosphate <-> ATP + Propionate  (cytosol)
   Genes: (STU288_RS08180 or WP_000095689.1 or STU288_RS16610) or (STU288_RS16610 or WP_001001853.1 or WP_000120647.1) or STU288_RS06780 or (WP_000120647.1 or STU288_RS16610 or WP_001001853.1)

12. Acetate Coenzyme A Ligase (ADP-Forming), EC 6.2.1.13
   ATP + CoA + Propionate -> ADP + phosphate + Propanoyl-CoA  (cytosol)
   Genes: (WP_000083882.1 or STU288_RS21775) and (WP_000010229.1 or STU288_RS12725)

13. Acetyl Coenzyme A Synthase (Propionate), EC 6.2.1.17
   ATP + CoA + Propionate -> AMP + Propanoyl-CoA + Diphosphate  (cytosol)
   Genes: WP_000010229.1 or STU288_RS12725

14. 3-Hydroxypropionate Dehydrogenase, EC 1.1.1.59
   3-hydroxypropionate + NAD+ <-> H+ + 3-oxopropanoate + NADH  (cytosol)
   Genes: STU288_RS03990

15. 3-Oxopropanoate:NADP+ oxidoreductase (decarboxylating, CoA-acetylating)
   CoA + 3-oxopropanoate + NADP+ <-> H+ + Malonyl-CoA + NADPH  (cytosol)
   Genes: STU288_RS18090 or WP_000799940.1 or WP_001289141.1

16. Acetoacetyl Coenzyme A:Acetate Coa-Transferase, EC 6.2.1.16
   Acetoacetate + ATP + CoA -> Acetoacetyl-CoA + AMP + Diphosphate  (cytosol)
   Genes: (WP_000758418.1 or STU288_RS05555) and unknown gene